A KEGG organism pathway
Organism: Methanosarcina mazei Tuc01 (Prokaryotes > Archaea > Methanobacteriota > Methanosarcina)
Derived from the reference map by orthology, which does not show that the pathway is active here.
Only part of this genome's gene assignments is listed here.

Reactions
- D-Alanine => D-Alanyl-D-alanine. ATP + 2 D-Alanine <=> ADP + Orthophosphate + D-Alanyl-D-alanine (R01150, EC 6.3.2.4). Catalysed by D-alanine-D-alanine ligase: MmTuc01_1075.
- D-Glutamine => D-Glutamate. D-Glutamine + H2O <=> D-Glutamate + Ammonia (R01579, EC 3.5.1.2). Catalysed by phosphoribosylformylglycinamidine synthase subunit PurQ / glutaminase: MmTuc01_2865.
- meso-2,6-Diaminoheptanedioate => L-Lysine. meso-2,6-Diaminoheptanedioate <=> L-Lysine + CO2 (R00451, EC 4.1.1.20). Catalysed by diaminopimelate decarboxylase: MmTuc01_1959.

The pathway described above: D-Amino acid metabolism - Methanosarcina mazei Tuc01
KEGG pathway mmaz00470
Class: Metabolism > Metabolism of other amino acids
